SRR9205980.asm1 (Gibbons-Lab/2021_microbiome_course_data): Polyprenyl Metabolism
Organism: an organism or community that the file does not name
8 reactions and 4 genes.
The model file names no subsystems; reactions are grouped by the subsystem or pathway that their identifiers have in BiGG, VMH, KEGG or MetaCyc, so a group may be only a fragment of its pathway.

- 2-C-methyl-D-erythritol 2,4-cyclodiphosphate + 2 Reduced ferredoxin => 2 Oxidized ferredoxin + H2O + Hmbpp c in the cytosol. HMEDS, encoded by k141_48_126.
- 2 H+ + Hmbpp c + NADH => H2O + Isopentenyl diphosphate + NAD+ in the cytosol. HMEDR, encoded by k141_48_42.
- Farnesyl diphosphate + 7 Isopentenyl diphosphate => (E,E,E,E,E,E,E,Z,Z) Decaprenyl diphosphate + 7 Diphosphate in the cytosol. DCPDPS, no gene assigned. MetaNetX MNXR97190.
- (E,E,E,E,E,E,E,Z,Z) Decaprenyl diphosphate + Isopentenyl diphosphate + H+ => Diphosphate + Undecaprenyl diphosphate in the cytosol. UDPDPS2, encoded by k141_24_15. MetaNetX MNXR105053.
- Farnesyl diphosphate + 7 Isopentenyl diphosphate => All trans Decaprenyl diphosphate + 7 Diphosphate in the cytosol. Decaprenyl synthase (EC 2.5.1.91), encoded by k141_24_15 or k141_43_9. Rhea 27802, 27803; KEGG R09249; MetaNetX MNXR97778.
- All trans Decaprenyl diphosphate + Isopentenyl diphosphate + H+ => Diphosphate + Undecaprenyl diphosphate in the cytosol. Undecaprenyl-diphosphate synthase, encoded by k141_24_15. MetaNetX MNXR105052.
- Geranylgeranyl diphosphate + 7 Isopentenyl diphosphate + H+ => 7 Diphosphate + Undecaprenyl diphosphate in the cytosol. IPDPUDCT, encoded by k141_24_15.
- 2-C-methyl-D-erythritol 2,4-cyclodiphosphate + H+ => 1-hydroxy-2-methyl-2-(E)-butenyl 4-diphosphate + H2O in the cytosol. 2C-methyl-D-erythritol 2,4 cyclodiphosphate dehydratase, encoded by k141_48_126. MetaNetX MNXR101447.